Pathway: Alanine, aspartate and glutamate metabolism - Shigella flexneri 2003036
KEGG pathway sfn00250
Organism: Shigella flexneri 2003036 (Prokaryotes > Bacteria > Enterobacteria > Shigella)
The steps and any description are KEGG's general ones. This genome's genes are matched to them by orthology.
Class: Metabolism > Amino acid metabolism

[GABA (gamma-Aminobutyrate) shunt (module M00027, partly present)]
Step 1: L-Glutamate => 4-Aminobutanoate. L-Glutamate <=> 4-Aminobutanoate + CO2 (R00261, EC 4.1.1.15). Catalysed by glutamate decarboxylase: SFy_5122.
Step 2: 4-Aminobutanoate <=> Succinate semialdehyde. 4-Aminobutanoate + 2-Oxoglutarate <=> Succinate semialdehyde + L-Glutamate (R01648, EC 2.6.1.19). Catalysed by 4-aminobutyrate aminotransferase: SFy_1876; 4-aminobutyrate aminotransferase / (S)-3-amino-2-methylpropionate transaminase / 5-aminovalerate transaminase: SFy_3819.
Step 3: Succinate semialdehyde => Succinate. Succinate semialdehyde + NAD+ + H2O <=> Succinate + NADH + H+ (R00713, EC 1.2.1.16, 1.2.1.24). Catalysed by succinate-semialdehyde dehydrogenase: SFy_2249. Alternatively: Succinate semialdehyde + NADP+ + H2O <=> Succinate + NADPH + H+ (R00714, EC 1.2.1.16). Catalysed by succinate-semialdehyde dehydrogenase: SFy_2249.

[Further reactions]
- L-Glutamate <=> Ammonia + 2-Oxoglutarate. L-Glutamate + NADP+ + H2O <=> 2-Oxoglutarate + Ammonia + NADPH + H+ (R00248, EC 1.4.1.13, 1.4.1.4). Catalysed by glutamate dehydrogenase (NADP+): SFy_2089; glutamate synthase (NADPH) large chain: SFy_4638; glutamate synthase (NADPH) small chain: SFy_4640.
- L-Glutamine + 2-Oxoglutarate => L-Glutamate. 2 L-Glutamate + NADP+ <=> L-Glutamine + 2-Oxoglutarate + NADPH + H+ (R00114, EC 1.4.1.13). Catalysed by glutamate synthase (NADPH) large chain: SFy_4638; glutamate synthase (NADPH) small chain: SFy_4640.
- L-Glutamate => L-Glutamine. ATP + L-Glutamate + Ammonia <=> ADP + Orthophosphate + L-Glutamine (R00253, EC 6.3.1.2). Catalysed by glutamine synthetase: SFy_5627.
- L-Glutamine => Ammonia + L-Glutamate. L-Glutamine + H2O <=> L-Glutamate + Ammonia (R00256, EC 3.5.1.2, 6.3.5.5). Catalysed by glutaminase: SFy_0545, SFy_2250; carbamoyl-phosphate synthase large subunit: SFy_0039; carbamoyl-phosphate synthase small subunit: SFy_0036.
- L-Glutamine => Carbamoyl phosphate. 2 ATP + L-Glutamine + HCO3- + H2O <=> 2 ADP + Orthophosphate + L-Glutamate + Carbamoyl phosphate (R00575, EC 6.3.5.5). Catalysed by carbamoyl-phosphate synthase large subunit: SFy_0039; carbamoyl-phosphate synthase small subunit: SFy_0036.
- 2-Oxoglutaramate => 2-Oxoglutarate. 2-Oxoglutaramate + H2O <=> 2-Oxoglutarate + Ammonia (R00269, EC 3.5.1.3). Catalysed by omega-amidase: SFy_0366.
- L-Glutamine => D-Glucosamine 6-phosphate. L-Glutamine + D-Fructose 6-phosphate <=> L-Glutamate + D-Glucosamine 6-phosphate (R00768, EC 2.6.1.16). Catalysed by glutamine---fructose-6-phosphate transaminase (isomerizing): SFy_5430.
- L-Glutamine => 5-Phosphoribosylamine. 5-Phosphoribosylamine + Diphosphate + L-Glutamate <=> L-Glutamine + 5-Phospho-alpha-D-ribose 1-diphosphate + H2O (R01072, EC 2.4.2.14). Catalysed by amidophosphoribosyltransferase: SFy_3395.
- L-Alanine <=> Pyruvate. L-Alanine + 2-Oxoglutarate <=> Pyruvate + L-Glutamate (R00258, EC 2.6.1.2). Catalysed by alanine-synthesizing transaminase: SFy_3365.
- 2-Oxosuccinamate => Oxaloacetate. 2-Oxosuccinamate + H2O <=> Oxaloacetate + Ammonia (R00348, EC 3.5.1.3). Catalysed by omega-amidase: SFy_0366.
- L-Aspartate <=> Oxaloacetate. L-Aspartate + 2-Oxoglutarate <=> Oxaloacetate + L-Glutamate (R00355, EC 2.6.1.1). Catalysed by aspartate aminotransferase: SFy_1265.
- L-Aspartate => Oxaloacetate. L-Aspartate + H2O + Oxygen <=> Oxaloacetate + Ammonia + Hydrogen peroxide (R00357, EC 1.4.3.16). Catalysed by L-aspartate oxidase: SFy_3744.
- L-Aspartate => L-Asparagine. ATP + L-Aspartate + Ammonia <=> AMP + Diphosphate + L-Asparagine (R00483, EC 6.3.1.1). Catalysed by aspartate--ammonia ligase: SFy_5454.
- L-Asparagine => L-Aspartate. L-Asparagine + H2O <=> L-Aspartate + Ammonia (R00485, EC 3.5.1.1). Catalysed by L-asparaginase / beta-aspartyl-peptidase: SFy_1057.
- L-Aspartate => Fumarate. L-Aspartate <=> Fumarate + Ammonia (R00490, EC 4.3.1.1). Catalysed by aspartate ammonia-lyase: SFy_6159.
- L-Aspartate <=> L-Asparagine. ATP + L-Aspartate + L-Glutamine + H2O <=> AMP + Diphosphate + L-Asparagine + L-Glutamate (R00578, EC 6.3.5.4). Catalysed by asparagine synthase (glutamine-hydrolysing): SFy_0842, SFy_0843.
- L-Aspartate => N6-(1,2-Dicarboxyethyl)-AMP. GTP + IMP + L-Aspartate <=> GDP + Orthophosphate + N6-(1,2-Dicarboxyethyl)-AMP (R01135, EC 6.3.4.4). Catalysed by adenylosuccinate synthase: SFy_6215.
- N6-(1,2-Dicarboxyethyl)-AMP => Fumarate. N6-(1,2-Dicarboxyethyl)-AMP <=> Fumarate + AMP (R01083, EC 4.3.2.2). Catalysed by adenylosuccinate lyase: SFy_1662.
- L-Aspartate => N-Carbamoyl-L-aspartate. Carbamoyl phosphate + L-Aspartate <=> Orthophosphate + N-Carbamoyl-L-aspartate (R01397, EC 2.1.3.2). Catalysed by aspartate carbamoyltransferase catalytic subunit: SFy_6089; aspartate carbamoyltransferase regulatory subunit: SFy_6091.
- L-Aspartate => N-(L-Arginino)succinate. ATP + L-Citrulline + L-Aspartate <=> AMP + Diphosphate + N-(L-Arginino)succinate (R01954, EC 6.3.4.5). Catalysed by argininosuccinate synthase: SFy_4590.
- N-(L-Arginino)succinate => Fumarate. N-(L-Arginino)succinate <=> Fumarate + L-Arginine (R01086, EC 4.3.2.1). Catalysed by argininosuccinate lyase: SFy_5777.
